KBase model GCF_001187595.1: Cofactor and Prosthetic Group Biosynthesis
Organism: Anoxybacillus gonensis
5 reactions and 9 genes.
The model file names no subsystems; reactions are grouped by the subsystem or pathway that their identifiers have in BiGG, VMH, KEGG or MetaCyc, so a group may be only a fragment of its pathway.

1. Biotin synthase (rxn08180_c0), EC 2.8.1.6
   S-Adenosyl-L-methionine + S + Dethiobiotin -> L-Methionine + H+ + BIOT + 5'-Deoxyadenosine  (cytosol)
   Genes: AFK25_RS07605

2. 2C-methyl-D-erythritol 2,4 cyclodiphosphate dehydratase (rxn05293_c0)
   NADH + H+ + 2-C-methyl-D-erythritol2-4-cyclodiphosphate -> H2O + NAD + 1-Hydroxy-2-methyl-2-butenyl 4-diphosphate  (cytosol)
   Genes: AFK25_RS10180

3. thiazole phosphate synthesis (rxn09310_c0)
   ATP + L-Tyrosine + L-Cysteine + 1-deoxy-D-xylulose5-phosphate -> H2O + CO2 + PPi + AMP + L-Alanine + 2 H+ + 4-Methyl-5--2-phosphoethyl-thiazole + 4-Hydroxy-benzylalcohol  (cytosol)
   Genes: AFK25_RS02695 and AFK25_RS10870 and AFK25_RS02700 and AFK25_RS10695 and AFK25_RS09490 and AFK25_RS02705

4. Cobalt-precorrin-2 C(20)-methyltransferase (rxn04046_c0), EC 2.1.1.151
   S-Adenosyl-L-methionine + 2 H+ + Cobalt-precorrin 2 <-> S-Adenosyl-homocysteine + Cobalt-precorrin 3  (cytosol)
   Genes: AFK25_RS03255

5. S-adenosylmethione:2-demethylmenaquinone methyltransferase (rxn10094_c0)
   S-Adenosyl-L-methionine + 2-Demethylmenaquinone 8 -> S-Adenosyl-homocysteine + H+ + Menaquinone 8  (cytosol)